Organism: Bos taurus
Category: Metabolite Pathway / Metabolic
Propagated by homology from SMP0035574

## Description
A triglyceride (TG, triacylglycerol, TAG, or triacylglyceride) is an ester derived from glycerol and three fatty acids. Triglycerides are the main constituents of body fat in humans and other animals, as well as vegetable fat. They are also present in the blood to enable the bidirectional transference of adipose fat and blood glucose from the liver, and are a major component of human skin oils (Wikipedia). De novo biosynthesis of triglycerides is also known as the phosphatidic acid pathway, and it is mainly associated with the liver and adipose tissue. All membrane-localized enzymes are coloured dark green in the image. First, dihydroxyacetone phosphate (or glycerone phosphate) from glycolysis is used by the cytosolic enzyme glycerol-3-phosphate dehydrogenase [NAD(+)] to synthesize sn-glycerol 3-phosphate. Second, the mitochondrial outer membrane enzyme glycerol-3-phosphate acyltransferase esterifies an acyl-group to the sn-1 position of sn-glycerol 3-phosphate to form 1-acyl-sn-glycerol 3-phosphate (lysophosphatidic acid or LPA). The next three steps are localized to the endoplasmic reticulum membrane. The enzyme 1-acyl-sn-glycerol-3-phosphate acyltransferase converts LPA into phosphatidic acid (1,2-diacyl-sn-glycerol 3-phosphate) by esterifying an acyl-group to the sn-2 position of the glycerol backbone. Next, magnesium-dependent phosphatidate phosphatase catalyzes the conversion of phosphatidic acid into diacylglycerol. Last, the enzyme diacylglycerol O-acyltransferase synthesizes triacylglycerol from diacylglycerol and a fatty acyl-CoA.

## Proteins
Glycerol-3-phosphate dehydrogenase [NAD(+)], cytoplasmic (GPD1, Q5EA88); Dihydroxyacetone phosphate acyltransferase (GNPAT, A4IF87); Lipin 1 (LPIN1, E1BPE8); Diacylglycerol O-acyltransferase 1 (DGAT1, Q8MK44); 1-acyl-sn-glycerol-3-phosphate acyltransferase alpha (AGPAT1, Q95JH2)

## Metabolites
Anteisopentadecanoyl-CoA; Coenzyme A; DG(21:0/a-15:0/0:0); Dihydroxyacetone phosphate; Glycerol 3-phosphate; Heneicosanoyl-CoA; Hydrogen Ion; Isodocosanoyl-CoA; LPA(21:0/0:0); NAD; NADH; PA(21:0/a-15:0); Phosphate; TG(21:0/a-15:0/i-22:0); Water

## Steps
1. NADH + Dihydroxyacetone phosphate + Hydrogen Ion => NAD + Glycerol 3-phosphate; catalyst: Glycerol-3-phosphate dehydrogenase [NAD(+)], cytoplasmic (GPD1)
2. Heneicosanoyl-CoA + Glycerol 3-phosphate => Coenzyme A + LPA(21:0/0:0); catalyst: Dihydroxyacetone phosphate acyltransferase (GNPAT)
3. Transport: LPA(21:0/0:0) [Mitochondrial Outer Membrane] => LPA(21:0/0:0) [Endoplasmic Reticulum Membrane]
4. Anteisopentadecanoyl-CoA + LPA(21:0/0:0) => Coenzyme A + PA(21:0/a-15:0); catalyst: 1-acyl-sn-glycerol-3-phosphate acyltransferase alpha (AGPAT1)
5. Water + PA(21:0/a-15:0) => DG(21:0/a-15:0/0:0) + Phosphate; catalyst: Lipin 1 (LPIN1)
6. DG(21:0/a-15:0/0:0) + Isodocosanoyl-CoA => Coenzyme A + TG(21:0/a-15:0/i-22:0); catalyst: Diacylglycerol O-acyltransferase 1 (DGAT1)

## Linked pathways
Glycolysis via Dihydroxyacetone phosphate

## References
PMID 8944226, PMID 16305752, PMID 11860120, PMID 19393038, PMID 11827942, PMID 12077321

Pathway: De Novo Triacylglycerol Biosynthesis TG(21:0/a-15:0/i-22:0) (SMP0109638, PW110681)